One subsystem of GCA_030284685.1 (dienerlab/2026_strain_course), a genome-scale metabolic model of an organism or community that the file does not name: 3 reactions and 2 genes.

reaction | equation | compartment | EC | gene rule | PMID
L-glutamine:D-fructose-6-phosphate isomerase (deaminating) | L-Glutamine + D-fructose-6-phosphate ⇌ L-Glutamate + D-Glucosamine phosphate | cytosol | 2.6.1.16 | JASUZV010000001_1_36 | -
L-glutamine:D-fructose-6-phosphate isomerase (deaminating) | L-Glutamine + 6-O-phosphonato-beta-D-fructofuranose ⇌ L-Glutamate + D-Glucosamine phosphate | cytosol | 2.6.1.16 | JASUZV010000001_1_36 | -
D-Glucosamine 1-phosphate 1,6-phosphomutase | D-Glucosamine1-phosphate ⇌ D-Glucosamine phosphate | cytosol | 5.4.2.10 | JASUZV010000005_1_44 | -

Subsystem: CMP-legionaminate biosynthesis I